One subsystem of Mergem of iABA974 (mergem v1.1.0) (AzizBenA/iABA974_SoF1_GEM), a genome-scale metabolic model of an organism or community that the file does not name: 2 reactions.
The model file names no subsystems; reactions are grouped by the subsystem or pathway that their identifiers have in BiGG, VMH, KEGG or MetaCyc, so a group may be only a fragment of its pathway.

reaction | equation | compartment | EC | gene rule | PMID
4 Aminobenzoate mitochondrial transport via diffusion | 4-Aminobenzoate [cytosol] <=> 4-Aminobenzoate [extracellular space] | several | - | - | -
Boundary reactions, extracellular space, closed by default: 2-Aminoethylphosphonate.

Subsystem: Transport of unknown mechanism